BOFsensitivity_Yl (jdtibochab/sensitivityAnalysis): Biosynthesis of Steroids
Organism: an organism or community that the file does not name
4 reactions and 5 genes.

reaction | equation | compartment | EC | gene rule | PMID
24-Methylenelophenol synthesis | 4alpha-Methylfecosterol → 24-Methylenelophenol | cytosol | - | (maker_Scaffold_459-snap-gene-0.192) or (augustus_masked_Scaffold_234-abinit-gene-0.31) | -
24-Methylenelophenol oxidase | H2O + 24-Methylenelophenol → Episterol + Methanol | cytosol | - | (maker_Scaffold_76-augustus-gene-0.253) or (maker_Scaffold_474-augustus-gene-0.106) | -
episterol oxidase | NAD+ + Episterol → H+ + NADH + 5-Dehydroepisterol | cytosol | - | maker_Scaffold_474-augustus-gene-0.106 | -
5-Dehydroepisterol reductase | H+ + NADH + 5-Dehydroepisterol → NAD+ + 24-Methylenecholesterol | cytosol | - | maker_Scaffold_1237-snap-gene-0.34 | -

Genes: maker_Scaffold_459-snap-gene-0.192, augustus_masked_Scaffold_234-abinit-gene-0.31, maker_Scaffold_76-augustus-gene-0.253, maker_Scaffold_474-augustus-gene-0.106, maker_Scaffold_1237-snap-gene-0.34